One subsystem of Zea_mays_SEED_model (pascalschlaepferprivate/fba_model_tests), a genome-scale metabolic model of an organism or community that the file does not name: 3 reactions.
The model file names no subsystems; reactions are grouped by the subsystem or pathway that their identifiers have in BiGG, VMH, KEGG or MetaCyc, so a group may be only a fragment of its pathway.

1. geranylgeranyl diphosphate isopentenyl diphosphate transtransferase d0, EC 2.5.1.81
   Isopentenyldiphosphate + Geranylgeranyl diphosphate => PPi + H+ + pendp  (stroma_0)
   Genes: unknown gene

2. geranylgeranyl diphosphate isopentenyl diphosphate transtransferase m0, EC 2.5.1.81
   Isopentenyldiphosphate + Geranylgeranyl diphosphate => PPi + H+ + pendp  (mitochondria_0)
   Genes: unknown gene

3. geranylgeranyl diphosphate isopentenyl diphosphate transtransferase r0, EC 2.5.1.81
   Isopentenyldiphosphate + Geranylgeranyl diphosphate => PPi + H+ + pendp  (endoplasmic_Reticulum_0)
   Genes: unknown gene

Subsystem: ophiobolin F biosynthesis